PWY-5123, POLYISOPRENSYN-PWY in an organism or community that the file does not name
Subsystem of Generated from BioCyc Pathway/Genome Database (SystemsBioinformatics/pub-data), a genome-scale metabolic model of an organism or community that the file does not name. It holds 3 reactions and 1 gene.

1. Isopentenyl-diphosphate delta3-delta2-isomerase (IPPISOM-RXN), EC 5.3.3.2
   isopentenyl diphosphate <-> dimethylallyl diphosphate  (CCO-CYTOSOL)
   Note: BIOCYC: IPPISOM-RXN

2. Dimethylallyl-diphosphate:isopentenyl-diphosphate (GPPSYN-RXN), EC 2.5.1.1
   isopentenyl diphosphate + dimethylallyl diphosphate -> geranyl diphosphate + diphosphate  (CCO-CYTOSOL)
   Note: BIOCYC: GPPSYN-RXN

3. Geranyl-diphosphate:isopentenyl-diphosphate geranyltrans-transferase (FPPSYN-RXN), EC 2.5.1.10
   isopentenyl diphosphate + geranyl diphosphate -> (2E,6E)-farnesyl diphosphate + diphosphate  (CCO-CYTOSOL)
   Genes: BP2799
   Note: BIOCYC: FPPSYN-RXN